Pathway: Tryptophan metabolism - Methanococcus maripaludis C6
KEGG pathway mmx00380
Organism: Methanococcus maripaludis C6 (Prokaryotes > Archaea > Methanobacteriota > Methanococcus)
Projected from a reference pathway through KEGG orthologs, so not all of it need apply to this organism.
Class: Metabolism > Amino acid metabolism

Reactions:
* 2-Oxoadipate => Glutaryl-CoA. 2-Oxoadipate + CoA + NAD+ <=> Glutaryl-CoA + CO2 + NADH + H+ (R01933, EC 1.2.1.-). Catalysed by dihydrolipoyl dehydrogenase: MmarC6_1341.
* Acetoacetyl-CoA => Acetyl-CoA. 2 Acetyl-CoA <=> CoA + Acetoacetyl-CoA (R00238, EC 2.3.1.9). Catalysed by acetyl-CoA C-acetyltransferase: MmarC6_1460.
